Organism: Homo sapiens
Category: Metabolic

Summary
A triglyceride (TG, triacylglycerol, TAG, or triacylglyceride) is an ester derived from glycerol and three fatty acids. Triglycerides are the main constituents of body fat in humans and other animals, as well as vegetable fat. They are also present in the blood to enable the bidirectional transference of adipose fat and blood glucose from the liver, and are a major component of human skin oils. (Wikipedia) De novo biosynthesis of triglycerides is also known as the phosphatidic acid pathway, and it is mainly associated with the liver and adipose tissue. All membrane-localized enzymes are coloured dark green in the image. First, dihydroxyacetone phosphate (or glycerone phosphate) from glycolysis is used by the cytosolic enzyme glycerol-3-phosphate dehydrogenase [NAD(+)] to synthesize sn-glycerol 3-phosphate. Second, the mitochondrial outer membrane enzyme glycerol-3-phosphate acyltransferase esterifies an acyl-group to the sn-1 position of sn-glycerol 3-phosphate to form 1-acyl-sn-glycerol 3-phosphate (lysophosphatidic acid or LPA). The next three steps are localized to the endoplasmic reticulum membrane. The enzyme 1-acyl-sn-glycerol-3-phosphate acyltransferase converts LPA into phosphatidic acid (1,2-diacyl-sn-glycerol 3-phosphate) by esterifying an acyl-group to the sn-2 position of the glycerol backbone. Next, magnesium-dependent phosphatidate phosphatase catalyzes the conversion of phosphatidic acid into diacylglycerol. Last, the enzyme diacylglycerol O-acyltransferase synthesizes triacylglycerol from diacylglycerol and a fatty acyl-CoA.

Reactions and transport
1. NADH + Dihydroxyacetone phosphate + Hydrogen Ion => NAD + Glycerol 3-phosphate; catalyst: Glycerol-3-phosphate dehydrogenase [NAD(+)], cytoplasmic (GPD1)
2. Docosanoyl-CoA + Glycerol 3-phosphate => Coenzyme A + LPA(22:0/0:0); catalyst: Glycerol-3-phosphate acyltransferase 1, mitochondrial (GPAM)
3. Stearoyl-CoA + LPA(22:0/0:0) => Coenzyme A + PA(22:0/18:0); catalyst: 1-acyl-sn-glycerol-3-phosphate acyltransferase alpha (AGPAT1)
4. Water + PA(22:0/18:0) => DG(22:0/18:0/0:0) + Phosphate; catalyst: Phosphatidate phosphatase LPIN1 (LPIN1)
5. Isotetracosanoyl-CoA + DG(22:0/18:0/0:0) => Coenzyme A + TG(22:0/18:0/i-24:0); catalyst: Diacylglycerol O-acyltransferase 1 (DGAT1)

Linked pathways
Glycolysis via Dihydroxyacetone phosphate

Proteins
Glycerol-3-phosphate acyltransferase 1, mitochondrial (GPAM, Q9HCL2); Glycerol-3-phosphate dehydrogenase [NAD(+)], cytoplasmic (GPD1, P21695); 1-acyl-sn-glycerol-3-phosphate acyltransferase alpha (AGPAT1, Q99943); Diacylglycerol O-acyltransferase 1 (DGAT1, O75907); Phosphatidate phosphatase LPIN1 (LPIN1, Q14693)

Metabolites
Coenzyme A; DG(22:0/18:0/0:0); Dihydroxyacetone phosphate; Docosanoyl-CoA; Glycerol 3-phosphate; Hydrogen Ion; Isotetracosanoyl-CoA; LPA(22:0/0:0); NAD; NADH; PA(22:0/18:0); Phosphate; Stearoyl-CoA; TG(22:0/18:0/i-24:0); Water

References
PMID 18238778, PMID 21873652, PMID 16214399, PMID 8944226, PMID 24549054, PMID 7772607, PMID 14702039, PMID 17974005

Pathway: De Novo Triacylglycerol Biosynthesis TG(22:0/18:0/i-24:0) (SMP0036158, PW037060)